filtered-Reactions.tbl (DriesClose/Validation-PaRMMoSaHN): BIFIDOSHUNT2
Organism: an organism or community that the file does not name
33 reactions and 19 genes.

reaction | equation | compartment | EC | gene rule | PMID
rxn00216_c0: ATP:D-glucose 6-phosphotransferase | ATP + D-Glucose => H+ + ADP + D-glucose-6-phosphate | cytosol | 2.7.1.1, 2.7.1.2 | HFBJIN_24080 or HFBJIN_24985 | -
rxn00558_c0: D-glucose-6-phosphate aldose-ketose-isomerase | D-glucose-6-phosphate <=> D-fructose-6-phosphate | cytosol | 5.3.1.9 | HFBJIN_01820 | -
rxn00785_c0: D-Fructose 6-phosphate:D-glyceraldehyde-3-phosphate glycolaldehyde transferase | D-fructose-6-phosphate + Glyceraldehyde3-phosphate <=> D-Xylulose5-phosphate + D-Erythrose4-phosphate | cytosol | 2.2.1.1 | HFBJIN_12430 or HFBJIN_22695 or HFBJIN_23575 | -
rxn01116_c0: D-Ribulose-5-phosphate 3-epimerase | D-Ribulose5-phosphate <=> D-Xylulose5-phosphate | cytosol | 5.1.3.1 | HFBJIN_03000 or HFBJIN_06495 | -
rxn01200_c0: Sedoheptulose-7-phosphate:D-glyceraldehyde-3-phosphate glycolaldehyde transferase | Glyceraldehyde3-phosphate + Sedoheptulose7-phosphate <=> ribose-5-phosphate + D-Xylulose5-phosphate | cytosol | 2.2.1.1 | HFBJIN_12430 or HFBJIN_22695 or HFBJIN_23575 | -
rxn04443_c0: sedoheptulose-7-phosphate:D-glyceraldehyde-3-phosphate glycolaldehydetransferase | ribose-5-phosphate + Aminofructose 6-phosphate <=> Sedoheptulose7-phosphate + Iminoerythrose 4-phosphate | cytosol | 2.2.1.1 | HFBJIN_12430 or HFBJIN_22695 or HFBJIN_23575 | -
rxn04678_c0: D-Sedoheptulose-7-phosphate:thiamin diphosphate glycolaldehydetransferase | TPP + Sedoheptulose7-phosphate <=> ribose-5-phosphate + 2-(1,2-Dihydroxyethyl)-TPP | cytosol | 2.2.1.1 | HFBJIN_12430 or HFBJIN_22695 or HFBJIN_23575 | -
rxn04676_c0: D-xylulose-5-phosphate:thiamin diphosphate glycolaldehydetransferase | TPP + D-Xylulose5-phosphate <=> Glyceraldehyde3-phosphate + 2-(1,2-Dihydroxyethyl)-TPP | cytosol | 2.2.1.1 | HFBJIN_12430 or HFBJIN_22695 or HFBJIN_23575 | -
rxn00781_c0: D-Glyceraldehyde-3-phosphate:NAD+ oxidoreductase(phosphorylating) | Phosphate + NAD + Glyceraldehyde3-phosphate <=> H+ + NADH + 1,3-Bisphospho-D-glycerate | cytosol | 1.2.1.12 | HFBJIN_03250 | -
rxn01100_c0: ATP:3-phospho-D-glycerate 1-phosphotransferase | ATP + 3-Phosphoglycerate <=> ADP + 1,3-Bisphospho-D-glycerate | cytosol | 2.7.2.3 | HFBJIN_03255 | -
rxn15228_c0: Sedoheptulose-7-phosphate:D-glyceraldehyde-3-phosphate glycolaldehyde transferase | Glyceraldehyde3-phosphate + Sedoheptulose7-phosphate <=> D-Xylulose5-phosphate + alpha-D-Ribose 5-phosphate | cytosol | 2.2.1.1 | HFBJIN_12430 or HFBJIN_22695 or HFBJIN_23575 | -
rxn15271_c0: beta-D-Fructose 6-phosphate:D-glyceraldehyde-3-phosphate glycolaldehyde transferase | Glyceraldehyde3-phosphate + 6-O-phosphonato-beta-D-fructofuranose <=> D-Xylulose5-phosphate + D-Erythrose4-phosphate | cytosol | 2.2.1.1 | HFBJIN_12430 or HFBJIN_22695 or HFBJIN_23575 | -
rxn15630_c0: sedoheptulose-7-phosphate:D-glyceraldehyde-3-phosphate glycolaldehydetransferase | Aminofructose 6-phosphate + alpha-D-Ribose 5-phosphate <=> Sedoheptulose7-phosphate + Iminoerythrose 4-phosphate | cytosol | 2.2.1.1 | HFBJIN_12430 or HFBJIN_22695 or HFBJIN_23575 | -
rxn15640_c0: D-Sedoheptulose-7-phosphate:thiamin diphosphate glycolaldehydetransferase | TPP + Sedoheptulose7-phosphate <=> 2-(1,2-Dihydroxyethyl)-TPP + alpha-D-Ribose 5-phosphate | cytosol | 2.2.1.1 | HFBJIN_12430 or HFBJIN_22695 or HFBJIN_23575 | -
rxn02380_c0: beta-D-Glucose 6-phosphate ketol-isomerase | beta-D-Glucose 6-phosphate <=> D-fructose-6-phosphate | cytosol | 5.3.1.9 | HFBJIN_01820 | -
rxn01977_c0: alpha-D-Glucose 6-phosphate ketol-isomerase | D-glucose-6-phosphate <=> beta-D-Glucose 6-phosphate | cytosol | 5.3.1.9 | HFBJIN_01820 | -
rxn00225_c0: ATP:acetate phosphotransferase | ATP + Acetate <=> ADP + Acetylphosphate | cytosol | 2.7.2.1 | HFBJIN_06555 | -
rxn00459_c0: 2-phospho-D-glycerate hydro-lyase (phosphoenolpyruvate-forming) | 2-Phospho-D-glycerate <=> H2O + Phosphoenolpyruvate | cytosol | 4.2.1.11 | HFBJIN_03275 or HFBJIN_14035 | -
rxn00148_c0: ATP:pyruvate 2-O-phosphotransferase | H+ + ADP + Phosphoenolpyruvate => Pyruvate + ATP | cytosol | 2.7.1.40 | HFBJIN_02740 or HFBJIN_24670 | -
rxn00499_c0: (S)-Lactate:NAD+ oxidoreductase | NAD + L-Lactate <=> H+ + Pyruvate + NADH | cytosol | 1.1.1.27 | HFBJIN_05510 or HFBJIN_14420 or HFBJIN_20700 or HFBJIN_25060 | -
rxn00304_c0: GTP:pyruvate 2-O-phosphotransferase | H+ + Phosphoenolpyruvate + GDP => Pyruvate + GTP | cytosol | 2.7.1.40 | HFBJIN_02740 or HFBJIN_24670 | -
rxn00411_c0: CTP:pyruvate 2-O-phosphotransferase | H+ + Phosphoenolpyruvate + CDP => Pyruvate + CTP | cytosol | 2.7.1.40 | HFBJIN_02740 or HFBJIN_24670 | -
rxn00460_c0: UTP:pyruvate 2-O-phosphotransferase | H+ + UDP + Phosphoenolpyruvate => Pyruvate + UTP | cytosol | 2.7.1.40 | HFBJIN_02740 or HFBJIN_24670 | -
rxn00517_c0: ITP:pyruvate 2-O-phosphotransferase | H+ + Phosphoenolpyruvate + IDP => Pyruvate + ITP | cytosol | 2.7.1.40 | HFBJIN_02740 or HFBJIN_24670 | -
rxn00840_c0: dATP:pyruvate 2-O-phosphotransferase | H+ + Phosphoenolpyruvate + dADP => Pyruvate + dATP | cytosol | 2.7.1.40 | HFBJIN_02740 or HFBJIN_24670 | -
rxn01354_c0: dGTP:pyruvate 2-O-phosphotransferase | H+ + Phosphoenolpyruvate + dGDP => Pyruvate + dGTP | cytosol | 2.7.1.40 | HFBJIN_02740 or HFBJIN_24670 | -
rxn01667_c0: NTP:pyruvate O2-phosphotransferase | H+ + Phosphoenolpyruvate + NDP => Pyruvate + NTP | cytosol | 2.7.1.40 | HFBJIN_02740 or HFBJIN_24670 | -
rxn01169_c0: ATP:beta-D-glucose 6-phosphotransferase | beta-D-Glucose + ATP => H+ + ADP + beta-D-Glucose 6-phosphate | cytosol | 2.7.1.1, 2.7.1.2 | HFBJIN_24080 or HFBJIN_24985 | -
rxn02228_c0: 3-Mercaptolactate:NAD+ oxidoreductase | NAD + 3-Mercaptolactate <=> H+ + NADH + Mercaptopyruvate | cytosol | 1.1.1.27 | HFBJIN_05510 or HFBJIN_14420 or HFBJIN_20700 or HFBJIN_25060 | -
rxn02936_c0: 3-Phospho-D-erythronate hydro-lyase | 3-Phospho-D-erythronate <=> H2O + Phosphoenol-4-deoxy-3-tetrulosonate | cytosol | 4.2.1.11 | HFBJIN_03275 or HFBJIN_14035 | -
rxn15249_c0: ATP:alpha-D-glucose 6-phosphotransferase | ATP + ALPHA-D-GLUCOSE => H+ + ADP + 6-O-phosphonato-alpha-D-glucopyranose | cytosol | 2.7.1.1, 2.7.1.2 | HFBJIN_24080 or HFBJIN_24985 | -
rxn15364_c0: alpha-D-Glucose 6-phosphate ketol-isomerase | 6-O-phosphonato-alpha-D-glucopyranose <=> 6-O-phosphonato-beta-D-fructofuranose | cytosol | 5.3.1.9 | HFBJIN_01820 | -
rxn33862_c0: Ribulose Phosphate 3 Epimerase | L-ribulose-5-phosphate <=> L-Xylulose 5-phosphate | cytosol | 5.1.3.1 | HFBJIN_03000 or HFBJIN_06495 | -

Genes: HFBJIN_02740, HFBJIN_24670, HFBJIN_24080, HFBJIN_24985, HFBJIN_06555, HFBJIN_03275, HFBJIN_14035, HFBJIN_05510, HFBJIN_14420, HFBJIN_20700, HFBJIN_25060, HFBJIN_01820, HFBJIN_03250, HFBJIN_12430, HFBJIN_22695, HFBJIN_23575, HFBJIN_03255, HFBJIN_03000, HFBJIN_06495